AGORA2 Salmonella enterica subsp enterica serovar Enteritidis str CDC 2010K 1811: Others
Organism: Salmonella enterica subsp enterica serovar Enteritidis str CDC 2010K 1811
5 reactions and 6 genes.

reaction | equation | compartment | EC | gene rule | PMID
CRNCDH: Carnityl-CoA dehydratse | L-Carnitinyl-CoA ⇌ crotonobetainyl-CoA + H2O | cytosol | 4.2.1.149 | SEEE1811_RS42705 | -
DHBS: 2,3-dihydroxybenzoate adenylate synthase | 2,3-Dihydroxybenzoate + ATP + H+ → (2,3-Dihydroxybenzoyl)adenylate + Diphosphate | cytosol | 2.7.7.58 | SEEE1811_RS31090 | -
PRODTHLOX: NADPH protein-disulfide oxidoreductase | NADP+ + Protein dithiol ⇌ H+ + NADPH + Protein disulfide | cytosol | - | SEEE1811_RS29955 | -
TCBO: Tricarballylate oxidase | Ubiquinone-8 + Tricarballylate → cis-Aconitate + Ubiquinol-8 | cytosol | - | SEEE1811_RS26930 and SEEE1811_RS26935 | -
TRDOXOX: Peptide-methionine thioredoxin-disulfide S-oxidoreductase | H2O + Peptide-L-methionine + Oxidized thioredoxin ⇌ Peptide-L-methionine (R)-S-oxide + Reduced thioredoxin | cytosol | - | SEEE1811_RS34175 | -

Genes: SEEE1811_RS42705, SEEE1811_RS31090, SEEE1811_RS29955, SEEE1811_RS26930, SEEE1811_RS26935, SEEE1811_RS34175